Generic genome-scale metabolic model of Homo sapiens (QuantitativeBiology/ai-hackathon-humangem): Transport reactions (part 14 of 22)
Organism: Homo sapiens
4018 reactions and 538 genes.

reaction | equation | compartment | EC | gene rule | PMID
MAR07791: transport of FAD (cytosol to endoplasmic reticulum) | FAD [endoplasmic reticulum] → FAD [cytosol] | several | - | - | -
MAR07792: transport of GTP (cytosol to nucleus) | GTP [cytosol] ⇌ GTP [nucleus] | several | - | - | -
MAR07793: transport of H+ (cytosol to Golgi apparatus) | H+ [cytosol] ⇌ H+ [Golgi apparatus] | several | - | - | -
MAR07798: transport of CO (cytosol to extracellular) | CO [cytosol] ⇌ CO [extracellular] | several | - | - | -
MAR07805: Diffusion of S-Adenosyl-L-Homocysteine | SAH [mitochondria] ⇌ SAH [cytosol] | several | - | - | 8283303
MAR07819: Transport of Q10 | ubiquinone [extracellular] ⇌ ubiquinone [cytosol] | several | - | - | -
MAR07821: Transport of dATP into Mitochondria | dATP [cytosol] → dATP [mitochondria] | several | - | - | 16816105, 17403938
MAR07855: transport of dITP (cytosol to nucleus) | dITP [cytosol] ⇌ dITP [nucleus] | several | - | - | -
MAR07856: transport of dTDP (cytosol to nucleus) | dTDP [cytosol] ⇌ dTDP [nucleus] | several | - | - | -
MAR07857: transport of dTTP (cytosol to nucleus) | dTTP [cytosol] ⇌ dTTP [nucleus] | several | - | - | -
MAR07861: transport of dATP (cytosol to nucleus) | dATP [cytosol] ⇌ dATP [nucleus] | several | - | - | -
MAR07877: transport of dIDP (cytosol to nucleus) | dIDP [cytosol] ⇌ dIDP [nucleus] | several | - | - | -
MAR07896: transport of ethanolamine (cytosol to extracellular) | ethanolamine [cytosol] ⇌ ethanolamine [extracellular] | several | - | - | -
MAR07899: transport of dITP (cytosol to mitochondria) | dITP [cytosol] ⇌ dITP [mitochondria] | several | - | - | -
MAR07900: transport of dITP (cytosol to extracellular) | dITP [cytosol] ⇌ dITP [extracellular] | several | - | - | -
MAR07901: transport of hemoglobin (cytosol to extracellular) | hemoglobin [cytosol] ⇌ hemoglobin [extracellular] | several | - | - | 12883891, 12856180, 11023036, 1554704, 18021224, 4553030, 793184, 8725559, 8781017, 12739169
MAR07904: transport of selenate (cytosol to extracellular) | Na+ [extracellular] + selenate [extracellular] → Na+ [cytosol] + selenate [cytosol] | several | - | SLC13A1 | -
MAR07905: transport of ADP-ribose (cytosol to extracellular) | ADP-ribose [cytosol] ⇌ ADP-ribose [extracellular] | several | - | CD38 | -
MAR07906: transport of dihydroneopterin (cytosol to extracellular) | dihydroneopterin [cytosol] ⇌ dihydroneopterin [extracellular] | several | - | - | -
MAR07907: transport of de-Fuc form of PA6 (extracellular to lysosome) | de-Fuc form of PA6 [extracellular] → de-Fuc form of PA6 [lysosome] | several | - | - | -
MAR07914: transport of 10-formyl-THF-glu(5) (cytosol to mitochondria) | 10-formyl-THF-glu(5) [mitochondria] → 10-formyl-THF-glu(5) [cytosol] | several | - | - | -
MAR07915: transport of 10-formyl-THF-glu(5) (cytosol to lysosome) | 10-formyl-THF-glu(5) [cytosol] → 10-formyl-THF-glu(5) [lysosome] | several | - | - | -
MAR07917: transport of 10-formyl-THF-glu(6) (cytosol to mitochondria) | 10-formyl-THF-glu(6) [mitochondria] → 10-formyl-THF-glu(6) [cytosol] | several | - | - | -
MAR07918: transport of 10-formyl-THF-glu(6) (cytosol to lysosome) | 10-formyl-THF-glu(6) [cytosol] → 10-formyl-THF-glu(6) [lysosome] | several | - | - | -
MAR07923: transport of 10-formyl-THF-glu(7) (cytosol to mitochondria) | 10-formyl-THF-glu(7) [mitochondria] → 10-formyl-THF-glu(7) [cytosol] | several | - | - | -
MAR07924: transport of 10-formyl-THF-glu(7) (cytosol to lysosome) | 10-formyl-THF-glu(7) [cytosol] → 10-formyl-THF-glu(7) [lysosome] | several | - | - | -
MAR07927: transport of 10-formyl-THF (cytosol to lysosome) | 10-formyl-THF [cytosol] ⇌ 10-formyl-THF [lysosome] | several | - | - | -
MAR07929: transport of 11-deoxycortisol (cytosol to endoplasmic reticulum) | 11-deoxycortisol [cytosol] ⇌ 11-deoxycortisol [endoplasmic reticulum] | several | - | - | -
MAR07933: transport of 11-deoxycorticosterone (cytosol to endoplasmic reticulum) | 11-deoxycorticosterone [cytosol] ⇌ 11-deoxycorticosterone [endoplasmic reticulum] | several | - | - | -
MAR07947: transport of pregnenolone sulfate (cytosol to endoplasmic reticulum) | pregnenolone sulfate [cytosol] ⇌ pregnenolone sulfate [endoplasmic reticulum] | several | - | - | -
MAR07953: transport of dehydroepiandrosterone (cytosol to endoplasmic reticulum) | dehydroepiandrosterone [cytosol] ⇌ dehydroepiandrosterone [endoplasmic reticulum] | several | - | - | -
MAR07956: transport of testosterone (cytosol to endoplasmic reticulum) | testosterone [cytosol] ⇌ testosterone [endoplasmic reticulum] | several | - | - | -
MAR07960: transport of 6beta-hydroxytestosterone (cytosol to endoplasmic reticulum) | 6beta-hydroxytestosterone [cytosol] ⇌ 6beta-hydroxytestosterone [endoplasmic reticulum] | several | - | - | -
MAR07961: transport of 6beta-hydroxytestosterone (cytosol to extracellular) | 6beta-hydroxytestosterone [cytosol] ⇌ 6beta-hydroxytestosterone [extracellular] | several | - | - | -
MAR07963: transport of estrone-glucuronide (cytosol to endoplasmic reticulum) | estrone-glucuronide [cytosol] ⇌ estrone-glucuronide [endoplasmic reticulum] | several | - | - | -
MAR07964: transport of estrone-glucuronide (cytosol to extracellular) | ATP [cytosol] + estrone-glucuronide [cytosol] + H2O [cytosol] → ADP [cytosol] + estrone-glucuronide [extracellular] + H+ [cytosol] + Pi [cytosol] | several | - | ABCC3 | -
MAR07966: transport of androsterone-glucuronide (cytosol to endoplasmic reticulum) | androsterone-glucuronide [cytosol] ⇌ androsterone-glucuronide [endoplasmic reticulum] | several | - | - | -
MAR07967: transport of androsterone-glucuronide (cytosol to extracellular) | androsterone-glucuronide [cytosol] + ATP [cytosol] + H2O [cytosol] → ADP [cytosol] + androsterone-glucuronide [extracellular] + H+ [cytosol] + Pi [cytosol] | several | - | ABCC1 | -
MAR07969: transport of estradiol-17beta (cytosol to endoplasmic reticulum) | estradiol-17beta [cytosol] ⇌ estradiol-17beta [endoplasmic reticulum] | several | - | - | -
MAR07975: transport of 5alpha-dihydrotestosterone-sulfate (cytosol to extracellular) | 5alpha-dihydrotestosterone-sulfate [cytosol] ⇌ 5alpha-dihydrotestosterone-sulfate [extracellular] | several | - | - | -
MAR07979: transport of testosterone sulfate (cytosol to extracellular) | testosterone sulfate [cytosol] ⇌ testosterone sulfate [extracellular] | several | - | - | -
MAR07981: transport of etiocholan-3alpha-ol-17-one 3-glucuronide (cytosol to endoplasmic reticulum) | etiocholan-3alpha-ol-17-one 3-glucuronide [cytosol] ⇌ etiocholan-3alpha-ol-17-one 3-glucuronide [endoplasmic reticulum] | several | - | - | -
MAR07982: transport of etiocholan-3alpha-ol-17-one 3-glucuronide (cytosol to extracellular) | ATP [cytosol] + etiocholan-3alpha-ol-17-one 3-glucuronide [cytosol] + H2O [cytosol] → ADP [cytosol] + etiocholan-3alpha-ol-17-one 3-glucuronide [extracellular] + H+ [cytosol] + Pi [cytosol] | several | - | ABCC1 | -
MAR07983: transport of estriol (cytosol to endoplasmic reticulum) | estriol [cytosol] ⇌ estriol [endoplasmic reticulum] | several | - | - | -
MAR07985: transport of 16-glucuronide-estriol (cytosol to endoplasmic reticulum) | 16-glucuronide-estriol [cytosol] ⇌ 16-glucuronide-estriol [endoplasmic reticulum] | several | - | - | -
MAR07986: transport of 16-glucuronide-estriol (cytosol to extracellular) | 16-glucuronide-estriol [cytosol] + ATP [cytosol] + H2O [cytosol] → 16-glucuronide-estriol [extracellular] + ADP [cytosol] + H+ [cytosol] + Pi [cytosol] | several | - | ABCC1 | -
MAR07988: transport of 5-alpha-dihydrotestosterone (cytosol to endoplasmic reticulum) | 5-alpha-dihydrotestosterone [cytosol] ⇌ 5-alpha-dihydrotestosterone [endoplasmic reticulum] | several | - | - | -
MAR07989: transport of 5alpha-dihydrotestosterone-glucuronide (cytosol to endoplasmic reticulum) | 5alpha-dihydrotestosterone-glucuronide [cytosol] ⇌ 5alpha-dihydrotestosterone-glucuronide [endoplasmic reticulum] | several | - | - | -
MAR07990: transport of 5alpha-dihydrotestosterone-glucuronide (cytosol to extracellular) | 5alpha-dihydrotestosterone-glucuronide [cytosol] + ATP [cytosol] + H2O [cytosol] → 5alpha-dihydrotestosterone-glucuronide [extracellular] + ADP [cytosol] + H+ [cytosol] + Pi [cytosol] | several | - | ABCC1 | -
MAR07994: transport of vitamin D2 (cytosol to extracellular) | vitamin D2 [cytosol] ⇌ vitamin D2 [extracellular] | several | - | - | -
MAR07995: transport of vitamin D2 (cytosol to mitochondria) | vitamin D2 [cytosol] ⇌ vitamin D2 [mitochondria] | several | - | - | -
MAR07997: transport of 25-hydroxyvitamin D2 (cytosol to extracellular) | 25-hydroxyvitamin D2 [cytosol] ⇌ 25-hydroxyvitamin D2 [extracellular] | several | - | - | -
MAR07998: transport of 25-hydroxyvitamin D2 (cytosol to mitochondria) | 25-hydroxyvitamin D2 [cytosol] ⇌ 25-hydroxyvitamin D2 [mitochondria] | several | - | - | -
MAR08000: transport of (24R)-24,25-dihydroxycalciol (cytosol to mitochondria) | (24R)-24,25-dihydroxycalciol [mitochondria] → (24R)-24,25-dihydroxycalciol [cytosol] | several | - | - | -
MAR08007: transport of (24R)-24,25-dihydroxycalciol (cytosol to extracellular) | (24R)-24,25-dihydroxycalciol [cytosol] → (24R)-24,25-dihydroxycalciol [extracellular] | several | - | - | -
MAR08001: transport of 24R,25-dihyoxyvitamin D2 (cytosol to mitochondria) | 24R,25-dihyoxyvitamin D2 [mitochondria] → 24R,25-dihyoxyvitamin D2 [cytosol] | several | - | - | -
MAR08002: transport of 24R,25-dihyoxyvitamin D2 (cytosol to extracellular) | 24R,25-dihyoxyvitamin D2 [cytosol] → 24R,25-dihyoxyvitamin D2 [extracellular] | several | - | - | -
MAR08009: transport of calcidiol (cytosol to mitochondria) | calcidiol [cytosol] ⇌ calcidiol [mitochondria] | several | - | - | -
MAR08010: transport of calcidiol (cytosol to extracellular) | calcidiol [cytosol] ⇌ calcidiol [extracellular] | several | - | - | -
MAR08020: transport of 1-piperideine-6-carboxylate (cytosol to peroxisome) | 1-piperideine-6-carboxylate [cytosol] ⇌ 1-piperideine-6-carboxylate [peroxisome] | several | - | PXMP2 | 19352492
MAR08023: transport of [protein]-L-lysine (cytosol to extracellular) | [protein]-L-lysine [cytosol] ⇌ [protein]-L-lysine [extracellular] | several | - | - | -
MAR08024: transport of [protein]-L-lysine (cytosol to nucleus) | [protein]-L-lysine [cytosol] → [protein]-L-lysine [nucleus] | several | - | IPO4 | 36103578
MAR08028: transport of [protein]-N6,N6,N6-trimethyl-L-lysine (nucleus to endoplasmic reticulum) | [protein]-N6,N6,N6-trimethyl-L-lysine [nucleus] → [protein]-N6,N6,N6-trimethyl-L-lysine [endoplasmic reticulum] | several | - | - | -
MAR08030: transport of N6,N6,N6-trimethyl-L-lysine (cytosol to endoplasmic reticulum) | N6,N6,N6-trimethyl-L-lysine [endoplasmic reticulum] → N6,N6,N6-trimethyl-L-lysine [cytosol] | several | - | - | -
MAR10405: Transport of N6, N6, N6-Trimethyl-L-Lysine, Diffusion | N6,N6,N6-trimethyl-L-lysine [cytosol] ⇌ N6,N6,N6-trimethyl-L-lysine [extracellular] | several | - | - | -
MAR08031: transport of debrisoquin (cytosol to extracellular) | debrisoquin [cytosol] ⇌ debrisoquin [extracellular] | several | - | SLC22A2 | -
MAR08033: transport of 4-hydroxy-debrisoquine (cytosol to extracellular) | 4-hydroxy-debrisoquine [cytosol] ⇌ 4-hydroxy-debrisoquine [extracellular] | several | - | - | -
MAR08035: transport of 4-nitrocatechol (cytosol to extracellular) | 4-nitrocatechol [cytosol] ⇌ 4-nitrocatechol [extracellular] | several | - | - | -
MAR08039: transport of coumarin (cytosol to extracellular) | coumarin [cytosol] ⇌ coumarin [extracellular] | several | - | - | -
MAR08041: transport of umbelliferone (cytosol to extracellular) | umbelliferone [cytosol] ⇌ umbelliferone [extracellular] | several | - | - | -
MAR08042: transport of antipyrine (cytosol to extracellular) | antipyrine [cytosol] ⇌ antipyrine [extracellular] | several | - | - | -
MAR08044: transport of edaravone (cytosol to extracellular) | edaravone [cytosol] ⇌ edaravone [extracellular] | several | - | - | -
MAR08045: transport of omeprazole (cytosol to extracellular) | omeprazole [cytosol] ⇌ omeprazole [extracellular] | several | - | - | -
MAR08047: transport of 5-hydroxy-omeprazole (cytosol to extracellular) | 5-hydroxy-omeprazole [cytosol] ⇌ 5-hydroxy-omeprazole [extracellular] | several | - | - | -
MAR08048: transport of paclitaxel (cytosol to extracellular) | paclitaxel [cytosol] ⇌ paclitaxel [extracellular] | several | - | - | -
MAR08050: transport of 6-hydroxypaclitaxel (cytosol to extracellular) | 6-hydroxypaclitaxel [cytosol] ⇌ 6-hydroxypaclitaxel [extracellular] | several | - | - | -
MAR08051: transport of tolbutamide (cytosol to extracellular) | tolbutamide [cytosol] ⇌ tolbutamide [extracellular] | several | - | - | -
MAR08053: transport of 4-hydroxy-tolbutamide (cytosol to extracellular) | 4-hydroxy-tolbutamide [cytosol] ⇌ 4-hydroxy-tolbutamide [extracellular] | several | - | - | -
MAR08054: transport of nifedipine (cytosol to extracellular) | nifedipine [cytosol] ⇌ nifedipine [extracellular] | several | - | - | -
MAR08056: transport of hydroxy-nifedipine (cytosol to extracellular) | hydroxy-nifedipine [cytosol] ⇌ hydroxy-nifedipine [extracellular] | several | - | - | -
MAR08057: transport of ebastine (cytosol to extracellular) | ebastine [cytosol] ⇌ ebastine [extracellular] | several | - | - | -
MAR08058: transport of ebastine (cytosol to endoplasmic reticulum) | ebastine [cytosol] ⇌ ebastine [endoplasmic reticulum] | several | - | - | -
MAR08060: transport of hydroxylated-ebastine (cytosol to endoplasmic reticulum) | hydroxylated-ebastine [cytosol] ⇌ hydroxylated-ebastine [endoplasmic reticulum] | several | - | - | -
MAR08061: transport of hydroxylated-ebastine (cytosol to extracellular) | hydroxylated-ebastine [cytosol] ⇌ hydroxylated-ebastine [extracellular] | several | - | - | -
MAR08070: transport of (S)-3-sulfolactate (cytosol to mitochondria) | (S)-3-sulfolactate [mitochondria] → (S)-3-sulfolactate [cytosol] | several | - | - | -
MAR08071: transport of (S)-3-sulfolactate (cytosol to extracellular) | (S)-3-sulfolactate [cytosol] → (S)-3-sulfolactate [extracellular] | several | - | - | -
MAR08073: transport of deoxyribose (cytosol to extracellular) | deoxyribose [cytosol] ⇌ deoxyribose [extracellular] | several | - | - | -
MAR08079: transport of 2-methylcitrate (cytosol to extracellular) | 2-methylcitrate [cytosol] ⇌ 2-methylcitrate [extracellular] | several | - | - | -
MAR08080: transport of 3,4-dihydroxyphenylethyleneglycol (cytosol to extracellular) | 3,4-dihydroxyphenylethyleneglycol [cytosol] ⇌ 3,4-dihydroxyphenylethyleneglycol [extracellular] | several | - | - | -
MAR08082: transport of cGMP (cytosol to nucleus) | cGMP [cytosol] ⇌ cGMP [nucleus] | several | - | - | -
MAR08084: transport of cGMP (cytosol to Golgi apparatus) | cGMP [cytosol] ⇌ cGMP [Golgi apparatus] | several | - | - | -
MAR08086: transport of cAMP (cytosol to Golgi apparatus) | cAMP [cytosol] ⇌ cAMP [Golgi apparatus] | several | - | - | -
MAR08089: transport of L-3-amino-isobutanoate (cytosol to mitochondria) | L-3-amino-isobutanoate [mitochondria] → L-3-amino-isobutanoate [cytosol] | several | - | ABAT | -
MAR08090: transport of L-3-amino-isobutanoate (cytosol to extracellular) | L-3-amino-isobutanoate [cytosol] → L-3-amino-isobutanoate [extracellular] | several | - | - | -
MAR11571: 3-Amino-Isobutyrate Transport, Sodium Symport | L-3-amino-isobutanoate [extracellular] + 2 Na+ [extracellular] ⇌ L-3-amino-isobutanoate [cytosol] + 2 Na+ [cytosol] | several | - | - | 21501141, 15058382, 18195088
MAR11646: 3-Amino-Isobutyrate Transport, Proton Symport | H+ [extracellular] + L-3-amino-isobutanoate [extracellular] ⇌ H+ [cytosol] + L-3-amino-isobutanoate [cytosol] | several | - | - | 21501141, 15058382, 18195088
MAR08095: transport of norepinephrine sulfate (cytosol to extracellular) | norepinephrine sulfate [cytosol] → norepinephrine sulfate [extracellular] | several | - | - | -
MAR08101: transport of 4-nitrophenyl-sulfate (cytosol to extracellular) | 4-nitrophenyl-sulfate [cytosol] ⇌ 4-nitrophenyl-sulfate [extracellular] | several | - | - | -
MAR08103: transport of 4-pyridoxate (cytosol to extracellular) | 4-pyridoxate [cytosol] + ATP [cytosol] + H2O [cytosol] → 4-pyridoxate [extracellular] + ADP [cytosol] + H+ [cytosol] + Pi [cytosol] | several | - | - | -
MAR08104: transport of 5-alpha-dihydrotestosterone (cytosol to extracellular) | 5-alpha-dihydrotestosterone [cytosol] ⇌ 5-alpha-dihydrotestosterone [extracellular] | several | - | - | -
MAR08118: transport of pentaglutamyl-folate(DHF) (cytosol to lysosome) | pentaglutamyl-folate(DHF) [cytosol] → pentaglutamyl-folate(DHF) [lysosome] | several | - | - | -
MAR08120: transport of pentaglutamyl-folate(THF) (cytosol to mitochondria) | pentaglutamyl-folate(THF) [mitochondria] → pentaglutamyl-folate(THF) [cytosol] | several | - | - | -
MAR08119: transport of pentaglutamyl-folate(THF) (cytosol to lysosome) | pentaglutamyl-folate(THF) [cytosol] → pentaglutamyl-folate(THF) [lysosome] | several | - | - | -
MAR08122: transport of hexaglutamyl-folate(DHF) (cytosol to mitochondria) | hexaglutamyl-folate(DHF) [mitochondria] → hexaglutamyl-folate(DHF) [cytosol] | several | - | - | -
MAR08121: transport of hexaglutamyl-folate(DHF) (cytosol to lysosome) | hexaglutamyl-folate(DHF) [cytosol] → hexaglutamyl-folate(DHF) [lysosome] | several | - | - | -
MAR08124: transport of hexaglutamyl-folate(THF) (cytosol to mitochondria) | hexaglutamyl-folate(THF) [mitochondria] → hexaglutamyl-folate(THF) [cytosol] | several | - | - | -
MAR08123: transport of hexaglutamyl-folate(THF) (cytosol to lysosome) | hexaglutamyl-folate(THF) [cytosol] → hexaglutamyl-folate(THF) [lysosome] | several | - | - | -
MAR08126: transport of heptaglutamyl-folate(DHF) (cytosol to mitochondria) | heptaglutamyl-folate(DHF) [mitochondria] → heptaglutamyl-folate(DHF) [cytosol] | several | - | - | -
MAR08125: transport of heptaglutamyl-folate(DHF) (cytosol to lysosome) | heptaglutamyl-folate(DHF) [cytosol] → heptaglutamyl-folate(DHF) [lysosome] | several | - | - | -
MAR08128: transport of heptaglutamyl-folate(THF) (cytosol to mitochondria) | heptaglutamyl-folate(THF) [mitochondria] → heptaglutamyl-folate(THF) [cytosol] | several | - | - | -
MAR08127: transport of heptaglutamyl-folate(THF) (cytosol to lysosome) | heptaglutamyl-folate(THF) [cytosol] → heptaglutamyl-folate(THF) [lysosome] | several | - | - | -
MAR08131: transport of dihydrofolate (cytosol to lysosome) | dihydrofolate [cytosol] ⇌ dihydrofolate [lysosome] | several | - | - | -
MAR08153: transport of gal-glcnac-gal-globoside (cytosol to Golgi apparatus) | gal-glcnac-gal-globoside [cytosol] ⇌ gal-glcnac-gal-globoside [Golgi apparatus] | several | - | - | -
MAR08154: transport of gal-glcnac-gal-globoside (cytosol to extracellular) | gal-glcnac-gal-globoside [cytosol] ⇌ gal-glcnac-gal-globoside [extracellular] | several | - | - | -
MAR08157: transport of sialyl(1,3)-sialyl(2,6)... (cytosol to Golgi apparatus) | sialyl(1,3)-sialyl(2,6)-galactosylgloboside [cytosol] ⇌ sialyl(1,3)-sialyl(2,6)-galactosylgloboside [Golgi apparatus] | several | - | - | -
MAR08158: transport of sialyl(1,3)-sialyl(2,6)... (cytosol to extracellular) | sialyl(1,3)-sialyl(2,6)-galactosylgloboside [cytosol] ⇌ sialyl(1,3)-sialyl(2,6)-galactosylgloboside [extracellular] | several | - | - | -
MAR08160: transport of sialyl(2,3)-sialyl(2,6)... (cytosol to Golgi apparatus) | sialyl(2,3)-sialyl(2,6)-galactosylgloboside [cytosol] ⇌ sialyl(2,3)-sialyl(2,6)-galactosylgloboside [Golgi apparatus] | several | - | - | -
MAR08161: transport of sialyl(2,3)-sialyl(2,6)... (cytosol to extracellular) | sialyl(2,3)-sialyl(2,6)-galactosylgloboside [cytosol] ⇌ sialyl(2,3)-sialyl(2,6)-galactosylgloboside [extracellular] | several | - | - | -
MAR08163: transport of disialylgalactosylgloboside (cytosol to Golgi apparatus) | disialylgalactosylgloboside [cytosol] ⇌ disialylgalactosylgloboside [Golgi apparatus] | several | - | - | -
MAR08164: transport of disialylgalactosylgloboside (cytosol to extracellular) | disialylgalactosylgloboside [cytosol] ⇌ disialylgalactosylgloboside [extracellular] | several | - | - | -
MAR08199: transport of alpha-GalNAc-globoside (cytosol to Golgi apparatus) | alpha-GalNAc-globoside [cytosol] ⇌ alpha-GalNAc-globoside [Golgi apparatus] | several | - | - | -
MAR08200: transport of alpha-GalNAc-globoside (cytosol to lysosome) | alpha-GalNAc-globoside [cytosol] ⇌ alpha-GalNAc-globoside [lysosome] | several | - | - | -
MAR08203: transport of globoside (cytosol to lysosome) | globoside [cytosol] ⇌ globoside [lysosome] | several | - | - | -
MAR08205: transport of D-galactosyl-N-acylsphingosine (cytosol to Golgi apparatus) | D-galactosyl-N-acylsphingosine [cytosol] ⇌ D-galactosyl-N-acylsphingosine [Golgi apparatus] | several | - | - | -
MAR08207: transport of sulfatide galactocerebroside (cytosol to Golgi apparatus) | sulfatide galactocerebroside [cytosol] ⇌ sulfatide galactocerebroside [Golgi apparatus] | several | - | - | -
MAR08208: transport of sulfatide galactocerebroside (cytosol to lysosome) | sulfatide galactocerebroside [cytosol] ⇌ sulfatide galactocerebroside [lysosome] | several | - | - | -
MAR08213: transport of digalactosylceramidesulfate (cytosol to Golgi apparatus) | digalactosylceramidesulfate [cytosol] ⇌ digalactosylceramidesulfate [Golgi apparatus] | several | - | - | -
MAR08214: transport of digalactosylceramidesulfate (cytosol to extracellular) | digalactosylceramidesulfate [cytosol] ⇌ digalactosylceramidesulfate [extracellular] | several | - | - | -
MAR08215: transport of digalactosylceramide (cytosol to Golgi apparatus) | digalactosylceramide [cytosol] ⇌ digalactosylceramide [Golgi apparatus] | several | - | - | -
MAR08216: transport of digalactosylceramide (cytosol to lysosome) | digalactosylceramide [cytosol] ⇌ digalactosylceramide [lysosome] | several | - | - | -
MAR08222: transport of fucosyl-galactosylgloboside (cytosol to Golgi apparatus) | fucosyl-galactosylgloboside [cytosol] ⇌ fucosyl-galactosylgloboside [Golgi apparatus] | several | - | - | -
MAR08223: transport of fucosyl-galactosylgloboside (cytosol to extracellular) | fucosyl-galactosylgloboside [cytosol] ⇌ fucosyl-galactosylgloboside [extracellular] | several | - | - | -
MAR08225: transport of acetyl-CoA (cytosol to Golgi apparatus) | acetyl-CoA [cytosol] ⇌ acetyl-CoA [Golgi apparatus] | several | - | SLC33A1 | -
MAR08229: transport of 9-O-acetylated-GD3 (cytosol to extracellular) | 9-O-acetylated-GD3 [cytosol] ⇌ 9-O-acetylated-GD3 [extracellular] | several | - | - | -
MAR08230: transport of 9-O-acetylated-GD3 (cytosol to Golgi apparatus) | 9-O-acetylated-GD3 [cytosol] ⇌ 9-O-acetylated-GD3 [Golgi apparatus] | several | - | - | -
MAR08231: transport of 9-O-acetylated-GT3 (cytosol to extracellular) | 9-O-acetylated-GT3 [cytosol] ⇌ 9-O-acetylated-GT3 [extracellular] | several | - | - | -
MAR08232: transport of 9-O-acetylated-GT3 (cytosol to Golgi apparatus) | 9-O-acetylated-GT3 [cytosol] ⇌ 9-O-acetylated-GT3 [Golgi apparatus] | several | - | - | -
MAR08234: transport of sphingosine-1-phosphate (cytosol to endoplasmic reticulum) | sphingosine-1-phosphate [cytosol] ⇌ sphingosine-1-phosphate [endoplasmic reticulum] | several | - | - | -
MAR08236: transport of sphingosine (cytosol to endoplasmic reticulum) | sphingosine [cytosol] ⇌ sphingosine [endoplasmic reticulum] | several | - | - | -
MAR08239: transport of sphinganine-1-phosphate (cytosol to endoplasmic reticulum) | sphinganine-1-phosphate [cytosol] ⇌ sphinganine-1-phosphate [endoplasmic reticulum] | several | - | - | -
MAR08240: transport of sphinganine-1-phosphate (cytosol to extracellular) | sphinganine-1-phosphate [cytosol] ⇌ sphinganine-1-phosphate [extracellular] | several | - | - | -
MAR08241: transport of SM pool (cytosol to Golgi apparatus) | SM pool [cytosol] ⇌ SM pool [Golgi apparatus] | several | - | - | -
MAR12084: Vesicle Transport of Sphingomyelin from Golgi to Extracellular | SM pool [Golgi apparatus] → SM pool [extracellular] | several | - | - | -
MAR12085: Endocytosis of Sphingomyelin | ATP [lysosome] + H2O [lysosome] + SM pool [extracellular] → ADP [lysosome] + H+ [lysosome] + Pi [lysosome] + SM pool [lysosome] | several | - | - | -
MAR08247: transport of sphingosylphosphorylcholine (cytosol to extracellular) | sphingosylphosphorylcholine [cytosol] ⇌ sphingosylphosphorylcholine [extracellular] | several | - | - | -
MAR08252: transport of galgalgalthcrm heparan sulfate (cytosol to Golgi apparatus) | galgalgalthcrm heparan sulfate [cytosol] ⇌ galgalgalthcrm heparan sulfate [Golgi apparatus] | several | - | - | -
MAR08253: transport of galgalgalthcrm heparan sulfate (cytosol to extracellular) | galgalgalthcrm heparan sulfate [cytosol] ⇌ galgalgalthcrm heparan sulfate [extracellular] | several | - | - | -
MAR08265: transport of G00043 (cytosol to Golgi apparatus) | fucacgalfucgalacglcgalgluside heparan sulfate [cytosol] ⇌ fucacgalfucgalacglcgalgluside heparan sulfate [Golgi apparatus] | several | - | - | -
MAR08266: transport of G00043 (cytosol to extracellular) | fucacgalfucgalacglcgalgluside heparan sulfate [cytosol] ⇌ fucacgalfucgalacglcgalgluside heparan sulfate [extracellular] | several | - | - | -
MAR08269: transport of fucgalfucgalacglcgalgluside heparan... (cytosol to Golgi apparatus) | fucgalfucgalacglcgalgluside heparan sulfate [cytosol] ⇌ fucgalfucgalacglcgalgluside heparan sulfate [Golgi apparatus] | several | - | - | -
MAR08270: transport of fucgalfucgalacglcgalgluside heparan... (cytosol to extracellular) | fucgalfucgalacglcgalgluside heparan sulfate [cytosol] ⇌ fucgalfucgalacglcgalgluside heparan sulfate [extracellular] | several | - | - | -
MAR08272: transport of glycolipid (cytosol to Golgi apparatus) | Leb Glycolipid [cytosol] ⇌ Leb Glycolipid [Golgi apparatus] | several | - | - | -
MAR08273: transport of glycolipid (cytosol to extracellular) | Leb Glycolipid [cytosol] ⇌ Leb Glycolipid [extracellular] | several | - | - | -
MAR08282: transport of galfuc12gal14acglcgalgluside heparan... (cytosol to Golgi apparatus) | galfuc12gal14acglcgalgluside heparan sulfate [cytosol] ⇌ galfuc12gal14acglcgalgluside heparan sulfate [Golgi apparatus] | several | - | - | -
MAR08283: transport of galfuc12gal14acglcgalgluside heparan... (cytosol to extracellular) | galfuc12gal14acglcgalgluside heparan sulfate [cytosol] ⇌ galfuc12gal14acglcgalgluside heparan sulfate [extracellular] | several | - | - | -
MAR08289: transport of type III A glycolipid (cytosol to Golgi apparatus) | type III A glycolipid [cytosol] ⇌ type III A glycolipid [Golgi apparatus] | several | - | - | -
MAR08290: transport of type III A glycolipid (cytosol to extracellular) | type III A glycolipid [cytosol] ⇌ type III A glycolipid [extracellular] | several | - | - | -
MAR08296: transport of type IIIAb (cytosol to Golgi apparatus) | type IIIAb [cytosol] ⇌ type IIIAb [Golgi apparatus] | several | - | - | -
MAR08297: transport of type IIIAb (cytosol to extracellular) | type IIIAb [cytosol] ⇌ type IIIAb [extracellular] | several | - | - | -
MAR08299: transport of galfucgalacglcgal14acglcgalglus... (cytosol to Golgi apparatus) | G00083 [cytosol] ⇌ G00083 [Golgi apparatus] | several | - | - | -
MAR08303: transport of galgalfucfucgalacglcgalacglcgal... (cytosol to Golgi apparatus) | galgalfucfucgalacglcgalacglcgal14acglcgalgluside heparan sulfate [cytosol] ⇌ galgalfucfucgalacglcgalacglcgal14acglcgalgluside heparan sulfate [Golgi apparatus] | several | - | - | -
MAR08304: transport of galgalfucfucgalacglcgalacglcgal... (cytosol to extracellular) | galgalfucfucgalacglcgalacglcgal14acglcgalgluside heparan sulfate [cytosol] ⇌ galgalfucfucgalacglcgalacglcgal14acglcgalgluside heparan sulfate [extracellular] | several | - | - | -
MAR08310: transport of fucfucfucgalacglc13galacglcgal1... (cytosol to Golgi apparatus) | fucfucfucgalacglc13galacglcgal14acglcgalgluside heparan sulfate [cytosol] ⇌ fucfucfucgalacglc13galacglcgal14acglcgalgluside heparan sulfate [Golgi apparatus] | several | - | - | -
MAR08311: transport of fucfucfucgalacglc13galacglcgal1... (cytosol to extracellular) | fucfucfucgalacglc13galacglcgal14acglcgalgluside heparan sulfate [cytosol] ⇌ fucfucfucgalacglc13galacglcgal14acglcgalgluside heparan sulfate [extracellular] | several | - | - | -
MAR08312: transport of fucfuc132galacglcgal14acglcgalg... (cytosol to Golgi apparatus) | fucfuc132galacglcgal14acglcgalgluside heparan sulfate [cytosol] ⇌ fucfuc132galacglcgal14acglcgalgluside heparan sulfate [Golgi apparatus] | several | - | - | -
MAR08313: transport of fucfuc132galacglcgal14acglcgalg... (cytosol to extracellular) | fucfuc132galacglcgal14acglcgalgluside heparan sulfate [cytosol] ⇌ fucfuc132galacglcgal14acglcgalgluside heparan sulfate [extracellular] | several | - | - | -
MAR08314: transport of fucfucfucgalacglcgal14acglcgalg... (cytosol to Golgi apparatus) | fucfucfucgalacglcgal14acglcgalgluside heparan sulfate [cytosol] ⇌ fucfucfucgalacglcgal14acglcgalgluside heparan sulfate [Golgi apparatus] | several | - | - | -
MAR08315: transport of fucfucfucgalacglcgal14acglcgalg... (cytosol to extracellular) | fucfucfucgalacglcgal14acglcgalgluside heparan sulfate [cytosol] ⇌ fucfucfucgalacglcgal14acglcgalgluside heparan sulfate [extracellular] | several | - | - | -
MAR08320: transport of IV3Neu5Ac,III4Fuc-Lc4Cer (cytosol to Golgi apparatus) | IV3Neu5Ac,III4Fuc-Lc4Cer [cytosol] ⇌ IV3Neu5Ac,III4Fuc-Lc4Cer [Golgi apparatus] | several | - | - | -
MAR08321: transport of IV3Neu5Ac,III4Fuc-Lc4Cer (cytosol to extracellular) | IV3Neu5Ac,III4Fuc-Lc4Cer [cytosol] ⇌ IV3Neu5Ac,III4Fuc-Lc4Cer [extracellular] | several | - | - | -
MAR08323: transport of lacto-N-fucopentaosyl-III-ceramide (cytosol to Golgi apparatus) | lacto-N-fucopentaosyl-III-ceramide [cytosol] ⇌ lacto-N-fucopentaosyl-III-ceramide [Golgi apparatus] | several | - | - | -
MAR08324: transport of lacto-N-fucopentaosyl-III-ceramide (cytosol to extracellular) | lacto-N-fucopentaosyl-III-ceramide [cytosol] ⇌ lacto-N-fucopentaosyl-III-ceramide [extracellular] | several | - | - | -
MAR08328: transport of 3,8-LD1 (cytosol to Golgi apparatus) | 3,8-LD1 [cytosol] ⇌ 3,8-LD1 [Golgi apparatus] | several | - | - | -
MAR08329: transport of 3,8-LD1 (cytosol to extracellular) | 3,8-LD1 [cytosol] ⇌ 3,8-LD1 [extracellular] | several | - | - | -
MAR08335: transport of III3Fuc-nLc6Cer (cytosol to Golgi apparatus) | III3Fuc-nLc6Cer [cytosol] ⇌ III3Fuc-nLc6Cer [Golgi apparatus] | several | - | - | -
MAR08336: transport of III3Fuc-nLc6Cer (cytosol to extracellular) | III3Fuc-nLc6Cer [cytosol] ⇌ III3Fuc-nLc6Cer [extracellular] | several | - | - | -
MAR08338: transport of VI3NeuAc-nLc6Cer (cytosol to Golgi apparatus) | VI3NeuAc-nLc6Cer [cytosol] ⇌ VI3NeuAc-nLc6Cer [Golgi apparatus] | several | - | - | -
MAR08339: transport of VI3NeuAc-nLc6Cer (cytosol to extracellular) | VI3NeuAc-nLc6Cer [cytosol] ⇌ VI3NeuAc-nLc6Cer [extracellular] | several | - | - | -
MAR08340: transport of L-arabinose (cytosol to extracellular) | L-arabinose [cytosol] ⇌ L-arabinose [extracellular] | several | - | - | -
MAR08343: transport of L-arabitol (cytosol to extracellular) | L-arabitol [cytosol] → L-arabitol [extracellular] | several | - | - | -
MAR08347: transport of L-gulono-1,4-lactone (cytosol to endoplasmic reticulum) | L-gulono-1,4-lactone [cytosol] → L-gulono-1,4-lactone [endoplasmic reticulum] | several | - | - | -
MAR08350: transport of D-glucurono-6,3-lactone (cytosol to endoplasmic reticulum) | D-glucurono-6,3-lactone [cytosol] ⇌ D-glucurono-6,3-lactone [endoplasmic reticulum] | several | - | - | -
MAR08351: transport of L-gulonate (cytosol to endoplasmic reticulum) | L-gulonate [endoplasmic reticulum] → L-gulonate [cytosol] | several | - | - | -
MAR08356: transport of acetaldehyde (cytosol to mitochondria) | acetaldehyde [cytosol] ⇌ acetaldehyde [mitochondria] | several | - | - | -
MAR08358: transport of acetaldehyde (cytosol to endoplasmic reticulum) | acetaldehyde [cytosol] ⇌ acetaldehyde [endoplasmic reticulum] | several | - | - | -
MAR08359: transport of acetaldehyde (cytosol to peroxisome) | acetaldehyde [cytosol] ⇌ acetaldehyde [peroxisome] | several | - | - | -
MAR08370: transport of N-acetylgalactosamine (cytosol to lysosome) | N-acetylgalactosamine [lysosome] → N-acetylgalactosamine [cytosol] | several | - | - | -
MAR11322: N-Acetylgalactosamine Export | N-acetylgalactosamine [cytosol] → N-acetylgalactosamine [extracellular] | several | - | - | 25901891
MAR08374: transport of chitin-component (cytosol to extracellular) | chitin-component [cytosol] ⇌ chitin-component [extracellular] | several | - | - | -
MAR08382: transport of glucosaminyl-acylphosphatidylinositol (cytosol to endoplasmic reticulum) | glucosaminyl-acylphosphatidylinositol [cytosol] → glucosaminyl-acylphosphatidylinositol [endoplasmic reticulum] | several | - | - | -
MAR08408: transport of H2O2 (cytosol to extracellular) | H2O2 [cytosol] ⇌ H2O2 [extracellular] | several | - | AQP3 or AQP8 or AQP9 | 20724658, 31546170
MAR08411: transport of O2- (cytosol to mitochondria) | O2- [cytosol] ⇌ O2- [mitochondria] | several | - | - | -
MAR08412: transport of O2- (cytosol to nucleus) | O2- [cytosol] ⇌ O2- [nucleus] | several | - | - | -
MAR08414: transport of O2- (cytosol to peroxisome) | O2- [cytosol] ⇌ O2- [peroxisome] | several | - | - | -
MAR08420: transport of 2,6-dimethylheptanoyl-carnitine (cytosol to extracellular) | 2,6-dimethylheptanoyl-carnitine [cytosol] ⇌ 2,6-dimethylheptanoyl-carnitine [extracellular] | several | - | - | -
MAR08430: transport of creatine-phosphate (cytosol to mitochondria) | creatine-phosphate [mitochondria] → creatine-phosphate [cytosol] | several | - | - | -
MAR09927: Transport of Creatine Phosphate, Extracellular (Assumed Diffusion) | creatine-phosphate [cytosol] ⇌ creatine-phosphate [extracellular] | several | - | - | -
MAR08491: transport of dAMP (cytosol to lysosome) | dAMP [cytosol] ⇌ dAMP [lysosome] | several | - | - | -
MAR08505: transport of lactaldehyde (cytosol to mitochondria) | lactaldehyde [cytosol] ⇌ lactaldehyde [mitochondria] | several | - | - | -
MAR08510: transport of (R)-S-lactoylglutathione (cytosol to mitochondria) | (R)-S-lactoylglutathione [cytosol] ⇌ (R)-S-lactoylglutathione [mitochondria] | several | - | - | -
MAR08520: transport of 1-alkyl-2-lysoglycerol-3-phosphocholine (cytosol to extracellular) | 1-alkyl-2-lysoglycerol-3-phosphocholine [cytosol] ⇌ 1-alkyl-2-lysoglycerol-3-phosphocholine [extracellular] | several | - | - | -
MAR08536: transport of tyramine-O-sulfate (cytosol to extracellular) | tyramine-O-sulfate [cytosol] → tyramine-O-sulfate [extracellular] | several | - | - | -
MAR08562: transport of indole-3-acetaldehyde (cytosol to mitochondria) | indole-3-acetaldehyde [cytosol] ⇌ indole-3-acetaldehyde [mitochondria] | several | - | - | -
MAR08567: transport of maltodecaose (cytosol to extracellular) | maltodecaose [cytosol] ⇌ maltodecaose [extracellular] | several | - | - | -
MAR08586: transport of maltose (cytosol to extracellular) | maltose [cytosol] ⇌ maltose [extracellular] | several | - | - | -
MAR08588: transport of maltose (cytosol to lysosome) | maltose [cytosol] ⇌ maltose [lysosome] | several | - | - | -
MAR08590: transport of maltotriose (cytosol to lysosome) | maltotriose [cytosol] ⇌ maltotriose [lysosome] | several | - | - | -
MAR08593: transport of androsterone (cytosol to extracellular) | androsterone [cytosol] ⇌ androsterone [extracellular] | several | - | - | -
MAR08594: transport of androsterone (cytosol to endoplasmic reticulum) | androsterone [cytosol] ⇌ androsterone [endoplasmic reticulum] | several | - | - | -
MAR08595: transport of limonene (cytosol to extracellular) | limonene [cytosol] ⇌ limonene [extracellular] | several | - | - | -
MAR08597: transport of (-)-trans-carveol (cytosol to extracellular) | (-)-trans-carveol [cytosol] ⇌ (-)-trans-carveol [extracellular] | several | - | - | -
MAR08599: transport of perillyl alcohol (cytosol to extracellular) | perillyl alcohol [cytosol] ⇌ perillyl alcohol [extracellular] | several | - | - | -
MAR08600: transport of (+)-alpha-pinene (cytosol to extracellular) | (+)-alpha-pinene [cytosol] ⇌ (+)-alpha-pinene [extracellular] | several | - | - | -
MAR08602: transport of alpha-pinene-oxide (cytosol to extracellular) | alpha-pinene-oxide [cytosol] ⇌ alpha-pinene-oxide [extracellular] | several | - | - | -
MAR08612: transport of aquacob(III)alamin (cytosol to extracellular) | aquacob(III)alamin [extracellular] → aquacob(III)alamin [cytosol] | several | - | - | -
MAR08614: transport of cob(II)alamin (cytosol to mitochondria) | cob(II)alamin [cytosol] → cob(II)alamin [mitochondria] | several | - | MMAA | -
MAR08627: transport of N-acetyl-L-aspartate (cytosol to mitochondria) | N-acetyl-L-aspartate [mitochondria] → N-acetyl-L-aspartate [cytosol] | several | - | - | -
MAR10390: Transport of N-Acetyl-L-Aspartate | 3 Na+ [cytosol] + N-acetyl-L-aspartate [cytosol] ⇌ 3 Na+ [extracellular] + N-acetyl-L-aspartate [extracellular] | several | - | - | 15836629
MAR08636: transport of cytosine (cytosol to extracellular) | cytosine [cytosol] ⇌ cytosine [extracellular] | several | - | SLC29A2 | -
MAR08638: transport of se-adenosylselenomethionine (cytosol to nucleus) | se-adenosylselenomethionine [cytosol] ⇌ se-adenosylselenomethionine [nucleus] | several | - | - | -
MAR08642: transport of se-adenosyl-L-selenohomocysteine (cytosol to nucleus) | se-adenosyl-L-selenohomocysteine [cytosol] ⇌ se-adenosyl-L-selenohomocysteine [nucleus] | several | - | - | -
MAR08651: transport of carbamoyl-phosphate (cytosol to endoplasmic reticulum) | carbamoyl-phosphate [cytosol] + Pi [cytosol] + PPi [cytosol] ⇌ carbamoyl-phosphate [endoplasmic reticulum] + Pi [endoplasmic reticulum] + PPi [endoplasmic reticulum] | several | - | - | -